A KEGG organism pathway
Organism: Diaphorobacter sp. JS3051 (Prokaryotes > Bacteria > Betaproteobacteria > Diaphorobacter)
The steps and any description are KEGG's general ones. This genome's genes are matched to them by orthology.
Only part of this genome's gene assignments is listed here.

[Reactions]
  3-Oxopropanoate <=> beta-Alanine. L-Alanine + 3-Oxopropanoate <=> Pyruvate + beta-Alanine (R00907, EC 2.6.1.18). Catalysed by beta-alanine--pyruvate transaminase: I3K84_13575.

This pathway is beta-Alanine metabolism - Diaphorobacter sp. JS3051.
KEGG pathway dis00410
Class: Metabolism > Metabolism of other amino acids
